Pathway: Tyrosine metabolism - Idiomarina sp. OT37-5b
KEGG pathway idt00350
Organism: Idiomarina sp. OT37-5b (Prokaryotes > Bacteria > other Gammaproteobacteria > Idiomarina)
The steps and any description are KEGG's general ones. This genome's genes are matched to them by orthology.
Only part of this genome's gene assignments is listed here.
Class: Metabolism > Amino acid metabolism

[Tyrosine degradation, tyrosine => homogentisate (module M00044, partly present)]
(1) L-Tyrosine <=> 3-(4-Hydroxyphenyl)pyruvate. L-Tyrosine + 2-Oxoglutarate <=> 3-(4-Hydroxyphenyl)pyruvate + L-Glutamate (R00734, EC 2.6.1.1, 2.6.1.9). Catalysed by aspartate aminotransferase: C5610_08930; histidinol-phosphate aminotransferase: C5610_06530, C5610_09090.
(2) 3-(4-Hydroxyphenyl)pyruvate => Homogentisate. 3-(4-Hydroxyphenyl)pyruvate + Oxygen <=> Homogentisate + CO2 (R02521, EC 1.13.11.27). Catalysed by 4-hydroxyphenylpyruvate dioxygenase: hppD (C5610_05215).
(3) Homogentisate => 4-Maleylacetoacetate. Homogentisate + Oxygen <=> 4-Maleylacetoacetate (R02519, EC 1.13.11.5). Catalysed by homogentisate 1,2-dioxygenase: C5610_05220.
(4) 4-Maleylacetoacetate <=> 4-Fumarylacetoacetate (R03181, EC 5.2.1.2). Catalysed by maleylacetoacetate isomerase: maiA (C5610_05230).
(5) 4-Fumarylacetoacetate => Acetoacetate + Fumarate. Acetoacetate + Fumarate <=> 4-Fumarylacetoacetate + H2O (R01364, EC 3.7.1.2). Catalysed by fumarylacetoacetate (FAA) hydrolase: C5610_05225.

[Further reactions]
* Succinate semialdehyde => Succinate. Succinate semialdehyde + NAD+ + H2O <=> Succinate + NADH + H+ (R00713, EC 1.2.1.16). Catalysed by succinate-semialdehyde dehydrogenase / glutarate-semialdehyde dehydrogenase: C5610_09945.
* Succinate semialdehyde => Succinate. Succinate semialdehyde + NADP+ + H2O <=> Succinate + NADPH + H+ (R00714, EC 1.2.1.16, 1.2.1.79). Catalysed by succinate-semialdehyde dehydrogenase / glutarate-semialdehyde dehydrogenase: C5610_09945.
* 3,4-Dihydroxyphenylethyleneglycol <=> 3,4-Dihydroxymandelaldehyde. 3,4-Dihydroxyphenylethyleneglycol + NAD+ <=> 3,4-Dihydroxymandelaldehyde + NADH + H+ (R04880, EC 1.1.1.1). Catalysed by S-(hydroxymethyl)glutathione dehydrogenase / alcohol dehydrogenase: C5610_08895.
